bin11.fa_assembly.RAST.mdl (vicru93/Community-scale-metabolic-modelling-in-AD): Lysine biosynthesis
Organism: an organism or community that the file does not name
5 reactions.
The model file names no subsystems; reactions are grouped by the subsystem or pathway that their identifiers have in BiGG, VMH, KEGG or MetaCyc, so a group may be only a fragment of its pathway.

reaction | equation | compartment | EC | gene rule | PMID
rxn03012_c0: rxn03012 | L-2-Amino-6-oxopimelate → H2O + H+ + tetrahydrodipicolinate | cytosol | 3.5.99.- | - | -
rxn02011_c0: UDP-N-acetylmuramoyl-L-alanyl-D-glutamate:(L)-meso-2,6-diaminoheptanedioate gamma-ligase (ADP-forming) | UDP-N-acetylmuramoyl-L-alanyl-D-glutamate + ATP + meso-2,6-Diaminopimelate → UDP-N-acetylmuramoyl-L-alanyl-D-gamma-glutamyl-meso-2-6-diaminopimelate + ADP + Phosphate + H+ | cytosol | 6.3.2.13 | - | -
rxn03164_c0: UDP-N-acetylmuramoyl-L-alanyl-D-glutamyl-meso-2,6-diaminoheptanedioate:D-alanyl-D-alanine ligase(ADP-forming) | ATP + Ala-Ala + UDP-N-acetylmuramoyl-L-alanyl-D-gamma-glutamyl-meso-2-6-diaminopimelate → ADP + Phosphate + H+ + UDP-N-acetylmuramoyl-L-alanyl-D-glutamyl-6-carboxy-L-lysyl-D-alanyl- D-alanine | cytosol | 6.3.2.15, 6.3.2.10 | - | -
rxn00313_c0: meso-2,6-diaminoheptanedioate carboxy-lyase (L-lysine-forming) | H+ + meso-2,6-Diaminopimelate → CO2 + L-Lysine | cytosol | 4.1.1.20 | - | -
rxn02928_c0: 2,3,4,5-Tetrahydrodipicolinate:NAD+ oxidoreductase | NADH + H+ + Dihydrodipicolinate → NAD + tetrahydrodipicolinate | cytosol | 1.3.1.26 | - | -